AGORA 1.03 Bifidobacterium dentium ATCC 27678: Vitamin B12 metabolism
Organism: Bifidobacterium dentium ATCC 27678
10 reactions.

1. Cobinamide adenyltransferase, EC 2.5.1.17
   ATP + Cobinamide + H+ <=> Adenosyl cobinamide + triphosphate(5-)  (cytosol)

2. Adenosyl cobinamide kinase, EC 2.7.1.156
   Adenosyl cobinamide + ATP => Adenosyl cobinamide phosphate + ADP + H+  (cytosol)

3. Adenosyl cobinamide phosphate guanyltransferase, EC 2.7.7.62
   Adenosyl cobinamide phosphate + GTP + H+ => Adenosine-GDP-cobinamide + Diphosphate  (cytosol)

4. Adenosylcobalamin 5-phosphate synthase, EC 2.7.8.26
   Adenosine-GDP-cobinamide + N1-(alpha-D-ribosyl)-5,6-dimethylbenzimidazole => Adenosylcobalamin + GMP + H+  (cytosol)

5. Oxygen Independent coproporphyrinogen-III oxidase, EC 1.3.98.3, 1.3.99.22
   2 S-Adenosyl-L-methionine + Coproporphyrinogen III => 2 CO2 + 2 5-Deoxyadenosine + 2 L-methionine + Protoporphyrinogen IX  (cytosol)

6. protoporphyrinogen oxidase (anaerobic), EC 1.3.3.4
   3 Fumarate + Protoporphyrinogen IX => Protoporphyrin + 3 Succinate  (cytosol)

7. alpha-ribazole 5-phosphate phosphatase, EC 3.1.3.73
   N1-(5-Phospho-alpha-D-ribosyl)-5,6-dimethylbenzimidazole + H2O => phosphate + N1-(alpha-D-ribosyl)-5,6-dimethylbenzimidazole  (cytosol)

8. uroporphyrinogen methyltransferase, EC 2.1.1.107
   2 S-Adenosyl-L-methionine + Uroporphyrinogen III => 2 S-Adenosyl-L-homocysteine + dihydrosirohydrochlorin + H+  (cytosol)

9. sirohydrochlorin dehydrogenase (NAD), EC 1.3.1.76
   dihydrosirohydrochlorin + NAD+ => H+ + NADH + sirohydrochlorin  (cytosol)

10. sirohydrochlorin ferrochelatase, EC 4.99.1.4
   Fe2+ + sirohydrochlorin => 3 H+ + Siroheme  (cytosol)